2026.10 (emmamglass/ProbioticsAndWomensHealth): Lipopolysaccharide biosynthesis
Organism: Thermoactinomyces vulgaris
7 reactions and 5 genes.
The model file names no subsystems; reactions are grouped by the subsystem or pathway that their identifiers have in BiGG, VMH, KEGG or MetaCyc, so a group may be only a fragment of its pathway.
The model names genes by KEGG entries, such as tvu:AB849_011535. These are probably homologs, not this organism's own genes.

1. D-Glycero-Alpha-D-Manno-Heptose 1,7-Bisphosphate 7-Phosphohydrolase (rxn16613_c), EC 3.1.3.83
   (5R)-5-[(1R)-1-hydroxy-2-(phosphonatooxy)ethyl]-1-O-phosphonato-alpha-D-lyxopyranose + H2O <-> 1-O-phosphonato-D-glycero-alpha-D-manno-heptopyranose + Phosphate  (cytosol)
   Genes: tvu:AB849_011535

2. D-Glycero-Beta-D-Manno-Heptose 1,7-Bisphosphate 7-Phosphohydrolase (rxn03919_c), EC 3.1.3.82
   D-Glycero-D-manno-heptose1-7-bisphosphate + H2O <-> D-Glycero-D-manno-heptose1-phosphate + Phosphate  (cytosol)
   Genes: tvu:AB849_011535

3. (3R)-3-Hydroxymyristoyl-[Acyl-Carrier Protein]:Udp-3-O-[(3R)-3-Hydroxymyristoyl]-Alpha-D-Glucosamine N-Acetyltransferase (rxn06723_c), EC 2.3.1.191
   UDP-2,3-bis(3-hydroxytetradecanoyl)glucosamine + ACP <-> UDP-3-O-(beta-hydroxymyristoyl)-D-glucosamine + HMA  (cytosol)
   Genes: ddl:Desdi_3235

4. Udp-2,3-Bis(3-Hydroxytetradecanoyl)Glucosamine:2,3-Bis-(3-Hydroxytetradecanoyl)-Alpha-D-Glucosaminyl-1-Phosphate 2,3-Bis(3-Hydroxytetradecanoyl)-Glucosaminyltransferase (rxn03159_c), EC 2.4.1.182
   Lipid X + UDP-2,3-bis(3-hydroxytetradecanoyl)glucosamine <-> Lipid A disaccharide + UDP  (cytosol)
   Genes: bacc:BRDCF_p905

5. sedoheptulose 7-phosphate isomerase (rxn13947_c), EC 5.3.1.28
   Sedoheptulose7-phosphate <-> D-Glycero-D-manno-heptose7-phosphate  (cytosol)
   Genes: dtu:Dtur_0717

6. D-glycero-alpha-D-manno-heptose 7-phosphate aldose-ketose-isomerase (rxn16611_c), EC 5.3.1.28
   Sedoheptulose7-phosphate <-> (5R)-5-[(1R)-1-hydroxy-2-(phosphonatooxy)ethyl]-alpha-D-lyxopyranose  (cytosol)
   Genes: dtu:Dtur_0717

7. CTP:3-deoxy-D-manno-octulosonate cytidylyltransferase (rxn02405_c), EC 2.7.7.38
   KDO + CTP -> CMP-KDO + PPi + H+  (cytosol)
   Genes: lyj:FKV23_08795

Genes: tvu:AB849_011535, ddl:Desdi_3235, bacc:BRDCF_p905, dtu:Dtur_0717, lyj:FKV23_08795